Cardiolipin Biosynthesis CL(13:0/i-19:0/21:0/i-21:0) (SMP0272966)

Organism: Mus musculus
Category: Metabolite Pathway / Metabolic

Summary:
Cardiolipin (CL) is an important component of the inner mitochondrial membrane where it constitutes about 20% of the total lipid composition. It is essential for the optimal function of numerous enzymes that are involved in mitochondrial energy metabolism (Wikipedia). Cardiolipin biosynthesis occurs mainly in the mitochondria, but there also exists an alternative synthesis route for CDP-diacylglycerol that takes place in the endoplasmic reticulum. This second route may supplement this pathway. All membrane-localized enzymes are coloured dark green in the image. First, dihydroxyacetone phosphate (or glycerone phosphate) from glycolysis is used by the cytosolic enzyme glycerol-3-phosphate dehydrogenase [NAD(+)] to synthesize sn-glycerol 3-phosphate. Second, the mitochondrial outer membrane enzyme glycerol-3-phosphate acyltransferase esterifies an acyl-group to the sn-1 position of sn-glycerol 3-phosphate to form 1-acyl-sn-glycerol 3-phosphate (lysophosphatidic acid or LPA). Third, the enzyme 1-acyl-sn-glycerol-3-phosphate acyltransferase converts LPA into phosphatidic acid (PA or 1,2-diacyl-sn-glycerol 3-phosphate) by esterifying an acyl-group to the sn-2 position of the glycerol backbone. PA is then transferred to the inner mitochondrial membrane to continue cardiolipin synthesis. Fourth, magnesium-dependent phosphatidate cytidylyltransferase catalyzes the conversion of PA into CDP-diacylglycerol. Fifth, CDP-diacylglycerol--glycerol-3-phosphate 3-phosphatidyltransferase synthesizes phosphatidylglycerophosphate (PGP). Sixth, phosphatidylglycerophosphatase and protein-tyrosine phosphatase dephosphorylates PGP to form phosphatidylglycerol (PG). Last, cardiolipin synthase catalyzes the synthesis of cardiolipin by transferring a phosphatidyl group from a second CDP-diacylglycerol to PG. It requires a divalent metal cation cofactor.

References:
PMID 3027100, PMID 3755721, PMID 3015943, PMID 1721057, PMID 16682971, PMID 16141072